One subsystem of ecoli_k12-draft (kshitijtandon/fisabio-gapseq-workshop), a genome-scale metabolic model of an organism or community that the file does not name: 60 reactions and 10 genes.

1. Succinyl-CoA:acetyl-CoA C-acyltransferase, EC 2.3.1.16
   CoA + 3-Oxoadipyl-CoA -> Acetyl-CoA + Succinyl-CoA  (cytosol)
   Genes: NP_415915.1 or NP_416728.1 or NP_416844.1 or NP_417321.2 or YP_026272.1
   KEGG R00829; MetaNetX MNXR94967

2. acetyl-CoA:propanoyl-CoA 2-C-acetyltransferase, EC 2.3.1.16
   Acetyl-CoA + Propionyl-CoA <-> CoA + 2-Methylacetoacetyl-CoA  (cytosol)
   Genes: NP_415915.1 or NP_416728.1 or NP_416844.1 or NP_417321.2 or YP_026272.1
   KEGG R00927; MetaNetX MNXR95195

3. butanoyl-CoA:acetyl-CoA C-butanoyltransferase, EC 2.3.1.16, 2.3.1.9
   Acetyl-CoA + Butyryl-CoA <-> CoA + 3-Oxohexanoyl-CoA  (cytosol)
   Genes: NP_415915.1 or NP_416728.1 or NP_416844.1 or NP_417321.2 or YP_026272.1
   KEGG R01177; MetaNetX MNXR95196

4. (S)-Hydroxyhexanoyl-CoA:NAD+ oxidoreductase, EC 1.1.1.35
   NAD + (S)-Hydroxyhexanoyl-CoA <-> H+ + NADH + 3-Oxohexanoyl-CoA  (cytosol)
   Genes: NP_415913.1 and (NP_416843.1 or NP_418288.1)
   KEGG R04748; MetaNetX MNXR100543

5. Octanoyl-CoA:acetyl-CoA C-acyltransferase, EC 2.3.1.16
   Acetyl-CoA + Octanoyl-CoA <-> CoA + 3-Oxodecanoyl-CoA  (cytosol)
   Genes: NP_415915.1 or NP_416728.1 or NP_416844.1 or NP_417321.2 or YP_026272.1
   KEGG R03778; MetaNetX MNXR95198

6. (S)-Hydroxydecanoyl-CoA:NAD+ oxidoreductase, EC 1.1.1.35
   NAD + (S)-Hydroxydecanoyl-CoA <-> H+ + NADH + 3-Oxodecanoyl-CoA  (cytosol)
   Genes: NP_415913.1 and (NP_416843.1 or NP_418288.1)
   KEGG R04743; MetaNetX MNXR100545

7. myristoyl-CoA:acetylCoA C-myristoyltransferase, EC 2.3.1.16
   Acetyl-CoA + Myristoyl-CoA <-> CoA + 3-Oxopalmitoyl-CoA  (cytosol)
   Genes: NP_415915.1 or NP_416728.1 or NP_416844.1 or NP_417321.2 or YP_026272.1
   KEGG R03991; MetaNetX MNXR95203

8. (S)-3-Hydroxyhexadecanoyl-CoA:NAD+ oxidoreductase, EC 1.1.1.35
   NAD + (S)-3-Hydroxyhexadecanoyl-CoA <-> H+ + NADH + 3-Oxopalmitoyl-CoA  (cytosol)
   Genes: NP_415913.1 and (NP_416843.1 or NP_418288.1)
   KEGG R04737; MetaNetX MNXR100548

9. Decanoyl-CoA:acetyl-CoA C-acyltransferase, EC 2.3.1.16
   Acetyl-CoA + Decanoyl-CoA <-> CoA + 3-Oxododecanoyl-CoA  (cytosol)
   Genes: NP_415915.1 or NP_416728.1 or NP_416844.1 or NP_417321.2 or YP_026272.1
   KEGG R04742; MetaNetX MNXR95200

10. (S)-3-Hydroxydodecanoyl-CoA:NAD+ oxidoreductase, EC 1.1.1.35
   NAD + (S)-3-Hydroxydodecanoyl-CoA <-> H+ + NADH + 3-Oxododecanoyl-CoA  (cytosol)
   Genes: NP_415913.1 and (NP_416843.1 or NP_418288.1)
   KEGG R04741; MetaNetX MNXR100546

11. Hexanoyl-CoA:acetyl-CoA C-acyltransferase, EC 2.3.1.16
   Acetyl-CoA + Hexanoyl-CoA <-> CoA + 3-Oxooctanoyl-CoA  (cytosol)
   Genes: NP_415915.1 or NP_416728.1 or NP_416844.1 or NP_417321.2 or YP_026272.1
   KEGG R04747; MetaNetX MNXR109092

12. (S)-Hydroxyoctanoyl-CoA:NAD+ oxidoreductase, EC 1.1.1.35
   NAD + (S)-Hydroxyoctanoyl-CoA <-> H+ + NADH + 3-Oxooctanoyl-CoA  (cytosol)
   Genes: NP_415913.1 and (NP_416843.1 or NP_418288.1)
   KEGG R04745; MetaNetX MNXR100544

13. rxn03796, EC 2.3.1.16
   CoA + Benzoyl acetyl-CoA <-> H+ + Acetyl-CoA + Benzoyl-CoA  (cytosol)
   Genes: NP_415915.1 or NP_416728.1 or NP_416844.1 or NP_417321.2 or YP_026272.1
   KEGG R05506; MetaNetX MNXR109642

14. Acyl-CoA:acetyl-CoA C-acyltransferase, EC 2.3.1.16
   Acetyl-CoA + Acyl-CoA <-> CoA + 3-Oxoacyl-CoA  (cytosol)
   Genes: NP_415915.1 or NP_416728.1 or NP_416844.1 or NP_417321.2 or YP_026272.1
   KEGG R00391; MetaNetX MNXR100928

15. (3S)-3-Hydroxyacyl-CoA:NAD+ oxidoreductase, EC 1.1.1.35
   NAD + (S)-3-Hydroxyacyl-CoA <-> H+ + NADH + 3-Oxoacyl-CoA  (cytosol)
   Genes: NP_415913.1 and (NP_416843.1 or NP_418288.1)
   KEGG R01778; MetaNetX MNXR100551

16. Lauroyl-CoA:acetyl-CoA C-acyltransferase, EC 2.3.1.16
   Acetyl-CoA + Lauroyl-CoA <-> CoA + 3-Oxotetradecanoyl-CoA  (cytosol)
   Genes: NP_415915.1 or NP_416728.1 or NP_416844.1 or NP_417321.2 or YP_026272.1
   KEGG R03858; MetaNetX MNXR95201

17. (S)-3-Hydroxytetradecanoyl-CoA:NAD+ oxidoreductase, EC 1.1.1.35
   H+ + NADH + 3-Oxotetradecanoyl-CoA -> NAD + (S)-3-Hydroxytetradecanoyl-CoA  (cytosol)
   Genes: NP_415913.1 and (NP_416843.1 or NP_418288.1)
   KEGG R04739; MetaNetX MNXR100547

18. (S)-3-Hydroxytetradecanoyl-CoA hydro-lyase, EC 4.2.1.17
   (S)-3-Hydroxytetradecanoyl-CoA <-> H2O + (2E)-Tetradecenoyl-CoA  (cytosol)
   Genes: (NP_415911.1 or NP_415912.1) and (NP_416843.1 or NP_418288.1)
   KEGG R04740; MetaNetX MNXR97891

19. rxn07681, EC 2.3.1.16
   Acetyl-CoA + OPC6-CoA <-> CoA + 3-Oxo-OPC8-CoA  (cytosol)
   Genes: NP_415915.1 or NP_416728.1 or NP_416844.1 or NP_417321.2 or YP_026272.1
   KEGG R07891; MetaNetX MNXR111474

20. rxn07680, EC 1.1.1.35
   NAD + 3-Hydroxy-OPC8-CoA <-> H+ + NADH + 3-Oxo-OPC8-CoA  (cytosol)
   Genes: NP_415913.1 and (NP_416843.1 or NP_418288.1)
   KEGG R07890; MetaNetX MNXR111473

21. rxn07685, EC 2.3.1.16
   Acetyl-CoA + OPC4-CoA <-> CoA + 3-Oxo-OPC6-CoA  (cytosol)
   Genes: NP_415915.1 or NP_416728.1 or NP_416844.1 or NP_417321.2 or YP_026272.1
   KEGG R07895; MetaNetX MNXR111478

22. rxn07684, EC 1.1.1.35
   NAD + 3-Hydroxy-OPC6-CoA <-> H+ + NADH + 3-Oxo-OPC6-CoA  (cytosol)
   Genes: NP_415913.1 and (NP_416843.1 or NP_418288.1)
   KEGG R07894; MetaNetX MNXR111477

23. rxn07689, EC 2.3.1.16
   Acetyl-CoA + (+)-7-Isojasmonic acid CoA <-> CoA + 3-Oxo-OPC4-CoA  (cytosol)
   Genes: NP_415915.1 or NP_416728.1 or NP_416844.1 or NP_417321.2 or YP_026272.1
   KEGG R07899; MetaNetX MNXR111482

24. rxn07688, EC 1.1.1.35
   NAD + 3-Hydroxy-OPC4-CoA <-> H+ + NADH + 3-Oxo-OPC4-CoA  (cytosol)
   Genes: NP_415913.1 and (NP_416843.1 or NP_418288.1)
   KEGG R07898; MetaNetX MNXR111481

25. rxn07727, EC 2.3.1.16
   Acetyl-CoA + (4Z,7Z,10Z,13Z,16Z,19Z)-Docosahexaenoyl-CoA <-> CoA + (6Z,9Z,12Z,15Z,18Z,21Z)-3-Oxotetracosahexa-6,9,12,15,18,21-enoyl-CoA  (cytosol)
   Genes: NP_415915.1 or NP_416728.1 or NP_416844.1 or NP_417321.2 or YP_026272.1
   KEGG R07937; MetaNetX MNXR111520

26. rxn07743, EC 2.3.1.16
   Acetyl-CoA + (4Z,7Z,10Z,13Z,16Z)-Docosapentaenoyl-CoA <-> CoA + (6Z,9Z,12Z,15Z,18Z)-3-Oxotetracosapenta-6,9,12,15,18-enoyl-CoA  (cytosol)
   Genes: NP_415915.1 or NP_416728.1 or NP_416844.1 or NP_417321.2 or YP_026272.1
   KEGG R07953; MetaNetX MNXR111536

27. 7-methyl-3-oxo-6-octenoyl-CoA:acetyl-CoA C-acyltransferase, EC 2.3.1.16
   CoA + 7-Methyl-3-oxo-6-octenoyl-CoA <-> Acetyl-CoA + 5-Methylhex-4-enoyl-CoA  (cytosol)
   Genes: NP_415915.1 or NP_416728.1 or NP_416844.1 or NP_417321.2 or YP_026272.1
   KEGG R08091; MetaNetX MNXR111670

28. 3-methylcrotonyl-CoA:acetyl-CoA C-acyltransferase, EC 2.3.1.16
   CoA + 5-Methyl-3-oxo-4-hexenoyl-CoA <-> H+ + Acetyl-CoA + Dimethylacryloyl-CoA  (cytosol)
   Genes: NP_415915.1 or NP_416728.1 or NP_416844.1 or NP_417321.2 or YP_026272.1
   KEGG R08095; MetaNetX MNXR111674

29. 3-Hydroxyisopentyl-CoA hydro-lyase, EC 4.2.1.17
   3-Hydroxyisovaleryl-CoA <-> H2O + H+ + Dimethylacryloyl-CoA  (cytosol)
   Genes: (NP_415911.1 or NP_415912.1) and (NP_416843.1 or NP_418288.1)
   KEGG R04137; MetaNetX MNXR97882

30. (S)-3-Hydroxybutanoyl-CoA:NAD+ oxidoreductase, EC 1.1.1.35
   NAD + (S)-3-Hydroxybutyryl-CoA <-> H+ + NADH + Acetoacetyl-CoA  (cytosol)
   Genes: NP_415913.1 and (NP_416843.1 or NP_418288.1)
   KEGG R01975; MetaNetX MNXR100541

31. 3-Hydroxypropionyl-CoA hydro-lyase, EC 4.2.1.17
   3-Hydroxypropanoyl-CoA <-> H2O + Acrylyl-CoA  (cytosol)
   Genes: (NP_415911.1 or NP_415912.1) and (NP_416843.1 or NP_418288.1)
   KEGG R03045; MetaNetX MNXR100691

32. (S)-3-Hydroxydodecanoyl-CoA hydro-lyase, EC 4.2.1.17
   (S)-3-Hydroxydodecanoyl-CoA <-> H2O + (2E)-Dodecenoyl-CoA  (cytosol)
   Genes: (NP_415911.1 or NP_415912.1) and (NP_416843.1 or NP_418288.1)
   KEGG R04170; MetaNetX MNXR97890

33. (2S,3S)-3-Hydroxy-2-methylbutanoyl-CoA hydro-liase, EC 4.2.1.17
   2-methyl-3-hydroxy-butyryl-CoA <-> H2O + Tiglyl-CoA  (cytosol)
   Genes: (NP_415911.1 or NP_415912.1) and (NP_416843.1 or NP_418288.1)
   KEGG R04204; MetaNetX MNXR97894

34. Enoyl-CoA-hydratase-1, EC 4.2.1.17
   H2O + H+ + Tiglyl-CoA <-> 3-Hydroxy-2-methyl-butyryl-CoA  (cytosol)
   Genes: (NP_415911.1 or NP_415912.1) and (NP_416843.1 or NP_418288.1)

35. (S)-3-Hydroxyisobutyryl-CoA hydro-lyase, EC 4.2.1.17
   H2O + Methacrylyl-CoA <-> (S)-3-Hydroxyisobutyryl-CoA  (cytosol)
   Genes: (NP_415911.1 or NP_415912.1) and (NP_416843.1 or NP_418288.1)
   MetaNetX MNXR97885

36. (S)-3-Hydroxyhexadecanoyl-CoA hydro-lyase, EC 4.2.1.17
   (S)-3-Hydroxyhexadecanoyl-CoA <-> H2O + (2E)-Hexadecenoyl-CoA  (cytosol)
   Genes: (NP_415911.1 or NP_415912.1) and (NP_416843.1 or NP_418288.1)
   KEGG R04738; MetaNetX MNXR97892

37. (S)-Hydroxydecanoyl-CoA hydro-lyase, EC 4.2.1.17
   (S)-Hydroxydecanoyl-CoA <-> H2O + (2E)-Decenoyl-CoA  (cytosol)
   Genes: (NP_415911.1 or NP_415912.1) and (NP_416843.1 or NP_418288.1)
   KEGG R04744; MetaNetX MNXR97889

38. (S)-Hydroxyoctanoyl-CoA hydro-lyase, EC 4.2.1.17
   (S)-Hydroxyoctanoyl-CoA <-> H2O + (2E)-Octenoyl-CoA  (cytosol)
   Genes: (NP_415911.1 or NP_415912.1) and (NP_416843.1 or NP_418288.1)
   KEGG R04746; MetaNetX MNXR97888

39. (S)-Hydroxyhexanoyl-CoA hydro-lyase, EC 4.2.1.17
   (S)-Hydroxyhexanoyl-CoA <-> H2O + (2E)-Hexenoyl-CoA  (cytosol)
   Genes: (NP_415911.1 or NP_415912.1) and (NP_416843.1 or NP_418288.1)
   KEGG R04749; MetaNetX MNXR97886

40. 3alpha,7alpha,24-trihydroxy-5beta-cholestanoyl-CoA:NAD+ oxidoreductase, EC 1.1.1.35
   NAD + 3alpha,7alpha,24-Trihydroxy-5beta-cholestanoyl-CoA <-> H+ + NADH + 3alpha,7alpha-Dihydroxy-5beta-24-oxocholestanoyl-CoA  (cytosol)
   Genes: NP_415913.1 and (NP_416843.1 or NP_418288.1)
   KEGG R04810; MetaNetX MNXR109134

41. acetyl-CoA C-acyltransferase, putative / 3-ketoacyl-CoA thiolase, putative, EC 2.3.1.16
   CoA + 3alpha,7alpha-Dihydroxy-5beta-24-oxocholestanoyl-CoA -> Propionyl-CoA + Chenodeoxyglycocholoyl-CoA  (cytosol)
   Genes: NP_415915.1 or NP_416728.1 or NP_416844.1 or NP_417321.2 or YP_026272.1

42. 3alpha,7alpha,12alpha,24-tetrahydroxy-5beta-cholestanoyl-CoA:NAD+ oxidoreductase, EC 1.1.1.35
   NAD + 3alpha,7alpha,12alpha,24-Tetrahydroxy-5beta-cholestanoyl-CoA <-> H+ + NADH + 3alpha,7alpha,12alpha-Trihydroxy-5beta-24-oxocholestanoyl-CoA  (cytosol)
   Genes: NP_415913.1 and (NP_416843.1 or NP_418288.1)
   KEGG R04812; MetaNetX MNXR109136

43. 3alpha,7alpha,12alpha,24-tetrahydroxy-5beta-cholestanoyl-CoA:NAD+ oxidoreductase, EC 1.1.1.35
   NAD + (24R,25R)-3alpha,7alpha,12alpha,24-Tetrahydroxy-5beta-cholestan-26- oyl-CoA <-> H+ + NADH + 3alpha,7alpha,12alpha-Trihydroxy-5beta-24-oxocholestanoyl-CoA  (cytosol)
   Genes: NP_415913.1 and (NP_416843.1 or NP_418288.1)

44. (3S)-3-Hydroxyacyl-CoA:NAD+ oxidoreductase, EC 1.1.1.35
   NAD + (Hydroxymethylphenyl)succinyl-CoA <-> H+ + NADH + Benzoylsuccinyl-CoA  (cytosol)
   Genes: NP_415913.1 and (NP_416843.1 or NP_418288.1)
   KEGG R05575; MetaNetX MNXR109693

45. cis-2-Methyl-5-isopropylhexa-2,5-dienoyl-CoA hydro-lyase, EC 4.2.1.17
   H2O + cis-2-Methyl-5-isopropylhexa-2,5-dienoyl-CoA <-> 3-Hydroxy-2,6-dimethyl-5-methylene-heptanoyl-CoA  (cytosol)
   Genes: (NP_415911.1 or NP_415912.1) and (NP_416843.1 or NP_418288.1)
   KEGG R06411; MetaNetX MNXR110228

46. trans-2-Methyl-5-isopropylhexa-2,5-dienoyl-CoA hydro-lyase, EC 4.2.1.17
   H2O + trans-2-Methyl-5-isopropylhexa-2,5-dienoyl-CoA <-> 3-Hydroxy-2,6-dimethyl-5-methylene-heptanoyl-CoA  (cytosol)
   Genes: (NP_415911.1 or NP_415912.1) and (NP_416843.1 or NP_418288.1)
   KEGG R06412; MetaNetX MNXR110229

47. (S)-3-hydroxyacyl-CoA:NAD+ oxidoreductase, EC 1.1.1.35
   H+ + NADH + 3-Oxoadipyl-CoA -> NAD + (3S)-3-Hydroxyadipyl-CoA  (cytosol)
   Genes: NP_415913.1 and (NP_416843.1 or NP_418288.1)
   KEGG R06941; MetaNetX MNXR100555

48. (3S)-3-hydroxyacyl-CoA hydro-lyase, EC 4.2.1.17
   H2O + 5-Carboxy-2-pentenoyl-CoA <-> H+ + (3S)-3-Hydroxyadipyl-CoA  (cytosol)
   Genes: (NP_415911.1 or NP_415912.1) and (NP_416843.1 or NP_418288.1)
   MetaNetX MNXR110666

49. (3S)-3-Hydroxyacyl-CoA hydro-lyase, EC 4.2.1.17
   (S)-3-Hydroxyacyl-CoA <-> H2O + trans-2-Enoyl-CoA  (cytosol)
   Genes: (NP_415911.1 or NP_415912.1) and (NP_416843.1 or NP_418288.1)
   KEGG R02685; MetaNetX MNXR107667

50. (3R)-3-Hydroxyacyl-CoA hydro-lyase, EC 4.2.1.17
   (R)-3-Hydroxyacyl-CoA <-> H2O + cis-2,3-Dehydroacyl-CoA  (cytosol)
   Genes: (NP_415911.1 or NP_415912.1) and (NP_416843.1 or NP_418288.1)
   KEGG R03224; MetaNetX MNXR108030

51. rxn07679, EC 4.2.1.17
   3-Hydroxy-OPC8-CoA <-> H2O + trans-2-Enoyl-OPC8-CoA  (cytosol)
   Genes: (NP_415911.1 or NP_415912.1) and (NP_416843.1 or NP_418288.1)
   KEGG R07889; MetaNetX MNXR111472

52. rxn07683, EC 4.2.1.17
   3-Hydroxy-OPC6-CoA <-> H2O + trans-2-Enoyl-OPC6-CoA  (cytosol)
   Genes: (NP_415911.1 or NP_415912.1) and (NP_416843.1 or NP_418288.1)
   KEGG R07893; MetaNetX MNXR111476

53. rxn07687, EC 4.2.1.17
   3-Hydroxy-OPC4-CoA <-> H2O + trans-2-Enoyl-OPC4-CoA  (cytosol)
   Genes: (NP_415911.1 or NP_415912.1) and (NP_416843.1 or NP_418288.1)
   KEGG R07897; MetaNetX MNXR111480

54. 3-hydroxy-5-methylhex-4-enoyl-CoA hydro-lyase, EC 4.2.1.17
   H2O + (2E)-5-Methylhexa-2,4-dienoyl-CoA <-> 3-Hydroxy-5-methylhex-4-enoyl-CoA  (cytosol)
   Genes: (NP_415911.1 or NP_415912.1) and (NP_416843.1 or NP_418288.1)
   KEGG R08093; MetaNetX MNXR111672

55. 3-hydroxy-5-methylhex-4-enoyl-CoA:NAD+ oxidoreductase, EC 1.1.1.35
   NAD + 3-Hydroxy-5-methylhex-4-enoyl-CoA <-> H+ + NADH + 5-Methyl-3-oxo-4-hexenoyl-CoA  (cytosol)
   Genes: NP_415913.1 and (NP_416843.1 or NP_418288.1)
   KEGG R08094; MetaNetX MNXR111673

56. 3-hydroxyacyl-CoA dehydratase (3-hydroxyoctadecanoyl-CoA), EC 4.2.1.17
   (S)-3-Hydroxyoctadecanoyl-CoA <-> H2O + (2E)-Octadecenoyl-CoA  (cytosol)
   Genes: (NP_415911.1 or NP_415912.1) and (NP_416843.1 or NP_418288.1)

57. 3-hydroxyacyl-CoA dehydrogenase (3-oxooctadecanoyl-CoA), EC 1.1.1.35
   NAD + (S)-3-Hydroxyoctadecanoyl-CoA -> H+ + NADH + 3-Oxostearoyl-CoA  (cytosol)
   Genes: NP_415913.1 and (NP_416843.1 or NP_418288.1)

58. 3-ketoacyl-CoA thiolase, EC 2.3.1.16
   CoA + 3-Oxostearoyl-CoA -> H+ + Acetyl-CoA + Palmitoyl-CoA  (cytosol)
   Genes: NP_415915.1 or NP_416728.1 or NP_416844.1 or NP_417321.2 or YP_026272.1

59. Enoyl-CoA hydratase, EC 4.2.1.17
   H2O + H+ + Methacrylyl-CoA <-> 3-Hydroxyisobutyryl-CoA  (cytosol)
   Genes: (NP_415911.1 or NP_415912.1) and (NP_416843.1 or NP_418288.1)

60. 3-Hydroxy-2-methylpropanoate:NAD+ oxidoreductase, EC 1.1.1.35
   NAD + (2R)-3-hydroxy-2-methylpropanoate <-> H+ + NADH + (2S)-2-methyl-3-oxopropanoate  (cytosol)
   Genes: NP_415913.1 and (NP_416843.1 or NP_418288.1)

Subsystem: benzoyl-CoA biosynthesis